Pathway: Biosynthesis of secondary metabolites - Bacillus pacificus (part 2 of 3)
KEGG pathway bpac01110
Organism: Bacillus pacificus (Prokaryotes > Bacteria > Bacilli > Bacillus)
Derived from the reference map by orthology, which does not show that the pathway is active here.
Only part of this genome's gene assignments is listed here.

[C10-C20 isoprenoid biosynthesis, bacteria (module M00364, complete in this genome)]
2. Geranyl diphosphate + Isopentenyl diphosphate <=> trans,trans-Farnesyl diphosphate. Geranyl diphosphate + Isopentenyl diphosphate <=> Diphosphate + trans,trans-Farnesyl diphosphate (R02003, EC 2.5.1.10). Catalysed by geranylgeranyl diphosphate synthase, type II: ispA.
3. trans,trans-Farnesyl diphosphate + Isopentenyl diphosphate <=> Geranylgeranyl diphosphate. trans,trans-Farnesyl diphosphate + Isopentenyl diphosphate <=> Diphosphate + Geranylgeranyl diphosphate (R02061, EC 2.5.1.29). Catalysed by geranylgeranyl diphosphate synthase, type II: ispA.

[Cysteine biosynthesis, serine => cysteine (module M00021, complete in this genome)]
1. L-Serine <=> O-Acetyl-L-serine. L-Serine + Acetyl-CoA <=> O-Acetyl-L-serine + CoA (R00586, EC 2.3.1.30). Catalysed by serine O-acetyltransferase: cysE (LMD38_25715).
2. O-Acetyl-L-serine + Hydrogen sulfide <=> L-Cysteine. O-Acetyl-L-serine + Hydrogen sulfide <=> L-Cysteine + Acetate (R00897, EC 2.5.1.47). Catalysed by cysteine synthase: cysK (LMD38_17430), cysK (LMD38_25890).

[Heme biosynthesis, plants and bacteria, glutamate => heme (module M00121, partly present)]
1. L-Glutamate <=> L-Glutamyl-tRNA(Glu). Reaction R05578.
2. L-Glutamyl-tRNA(Glu) <=> (S)-4-Amino-5-oxopentanoate. Reaction R04109 (hemA), as in step 1 of module M00846.
3. (S)-4-Amino-5-oxopentanoate <=> 5-Aminolevulinate. Reaction R02272 (hemL), as in step 2 of module M00846.
4. 5-Aminolevulinate <=> Porphobilinogen. Reaction R00036 (hemB), as in step 3 of module M00846.
5. Porphobilinogen <=> Hydroxymethylbilane. Reaction R00084 (hemC), as in step 4 of module M00846.
6. Hydroxymethylbilane <=> Uroporphyrinogen III. Reaction R03165 (hemD), as in step 5 of module M00846.
7. Uroporphyrinogen III <=> Coproporphyrinogen III. Uroporphyrinogen III <=> Coproporphyrinogen III + 4 CO2 (R03197, EC 4.1.1.37). Catalysed by uroporphyrinogen decarboxylase: hemE (LMD38_21115).
8. Coproporphyrinogen III <=> Protoporphyrinogen IX. Coproporphyrinogen III + 2 S-Adenosyl-L-methionine <=> Protoporphyrinogen IX + 2 CO2 + 2 L-Methionine + 2 5'-Deoxyadenosine (R06895, EC 1.3.98.3). Catalysed by oxygen-independent coproporphyrinogen III oxidase: hemW (LMD38_05405), LMD38_21650.
9. Protoporphyrinogen IX <=> Protoporphyrin. Protoporphyrinogen IX + 3 Oxygen <=> Protoporphyrin + 3 Hydrogen peroxide (R03222, EC 1.3.3.4). Catalysed by protoporphyrinogen/coproporphyrinogen III oxidase: LMD38_14750, hemY (LMD38_21105).
10. Protoporphyrin <=> Heme. Protoporphyrin + Fe2+ <=> Heme + 2 H+ (R00310, EC 4.98.1.1). Catalysed by protoporphyrin/coproporphyrin ferrochelatase: hemH (LMD38_20665), hemH (LMD38_21110).

[Ornithine-ammonia cycle (module M00978, partly present)]
1. Ammonia <=> L-Glutamine. ATP + L-Glutamate + Ammonia <=> ADP + Orthophosphate + L-Glutamine (R00253, EC 6.3.1.2). Catalysed by glutamine synthetase: glnA (LMD38_08610).
2. L-Glutamine <=> Carbamoyl phosphate. 2 ATP + L-Glutamine + HCO3- + H2O <=> 2 ADP + Orthophosphate + L-Glutamate + Carbamoyl phosphate (R00575, EC 6.3.5.5). Catalysed by carbamoyl-phosphate synthase large subunit: carB (LMD38_07695); carbamoyl-phosphate synthase small subunit: LMD38_07690.
3. Carbamoyl phosphate <=> L-Citrulline. Carbamoyl phosphate + L-Ornithine <=> Orthophosphate + L-Citrulline (R01398, EC 2.1.3.3). Catalysed by ornithine carbamoyltransferase: argF (LMD38_06435).
4. L-Citrulline <=> N-(L-Arginino)succinate. ATP + L-Citrulline + L-Aspartate <=> AMP + Diphosphate + N-(L-Arginino)succinate (R01954, EC 6.3.4.5). Catalysed by argininosuccinate synthase: argG (LMD38_03755).
5. N-(L-Arginino)succinate <=> L-Arginine. N-(L-Arginino)succinate <=> Fumarate + L-Arginine (R01086, EC 4.3.2.1). Catalysed by argininosuccinate lyase: argH (LMD38_03760), argH (LMD38_09385).
6. L-Arginine <=> CO2 + Ammonia. Reaction R13308.

[Trehalose biosynthesis, D-glucose-1P => trehalose (module M00565, partly present)]
1. D-Glucose 1-phosphate <=> ADP-glucose. ATP + D-Glucose 1-phosphate <=> Diphosphate + ADP-glucose (R00948, EC 2.7.7.27). Catalysed by glucose-1-phosphate adenylyltransferase: glgC (LMD38_02520), glgD (LMD38_02525).
2. ADP-glucose <=> Amylose. ADP-glucose + Amylose <=> ADP + Amylose (R02421, EC 2.4.1.21). Catalysed by starch synthase: glgA (LMD38_02530).
3. Amylose <=> Starch (R02110, EC 2.4.1.18). Catalysed by 1,4-alpha-glucan branching enzyme: glgB (LMD38_02515).
4. Starch <=> Maltodextrin. Reaction R11261.
5. Maltodextrin <=> 1-alpha-D-[(1->4)-alpha-D-Glucosyl](n-1)-alpha-D-glucopyranoside. Reaction R01824.
6. 1-alpha-D-[(1->4)-alpha-D-Glucosyl](n-1)-alpha-D-glucopyranoside <=> alpha,alpha-Trehalose. Reaction R11256.

[Further reactions]
3-Oxo-OPC8-CoA <=> OPC6-CoA. OPC6-CoA + Acetyl-CoA <=> CoA + 3-Oxo-OPC8-CoA (R07891, EC 2.3.1.16). Catalysed by acetyl-CoA acyltransferase: LMD38_01790.
3-Oxo-OPC6-CoA <=> OPC4-CoA. OPC4-CoA + Acetyl-CoA <=> CoA + 3-Oxo-OPC6-CoA (R07895, EC 2.3.1.16). Catalysed by acetyl-CoA acyltransferase: LMD38_01790.
3-Oxo-OPC4-CoA <=> (+)-7-Isojasmonic acid CoA. (+)-7-Isojasmonic acid CoA + Acetyl-CoA <=> CoA + 3-Oxo-OPC4-CoA (R07899, EC 2.3.1.16). Catalysed by acetyl-CoA acyltransferase: LMD38_01790.
Acetyl-CoA <=> Acetoacetyl-CoA. 2 Acetyl-CoA <=> CoA + Acetoacetyl-CoA (R00238, EC 2.3.1.16, 2.3.1.9). Catalysed by acetyl-CoA C-acetyltransferase: LMD38_06980, LMD38_08955; acetyl-CoA acyltransferase: LMD38_01790.
2-Phosphoglycolate <=> Glycolate. 2-Phosphoglycolate + H2O <=> Glycolate + Orthophosphate (R01334, EC 3.1.3.18). Catalysed by phosphoglycolate phosphatase: LMD38_15585, LMD38_15640, LMD38_24285.
Glycolate + Oxygen <=> Glyoxylate + Hydrogen peroxide (R00475, EC 1.1.3.15). Catalysed by glycolate dehydrogenase FAD-linked subunit: glcD (LMD38_19865); glycolate dehydrogenase iron-sulfur subunit: LMD38_19870.
Hydrogen peroxide <=> Oxygen. 2 Hydrogen peroxide <=> Oxygen + 2 H2O (R00009, EC 1.11.1.6). Catalysed by catalase: LMD38_12010, katB (LMD38_20660).
Glycine <=> L-Serine. 5,10-Methylenetetrahydrofolate + Glycine + H2O <=> Tetrahydrofolate + L-Serine (R00945, EC 2.1.2.1). Catalysed by glycine hydroxymethyltransferase: glyA (LMD38_00250).
Hydroxypyruvate <=> D-Glycerate. D-Glycerate + NAD+ <=> Hydroxypyruvate + NADH + H+ (R01388, EC 1.1.1.81). Catalysed by glyoxylate/hydroxypyruvate/2-ketogluconate reductase: LMD38_02325.
Hydroxypyruvate <=> D-Glycerate. D-Glycerate + NADP+ <=> Hydroxypyruvate + NADPH + H+ (R01392, EC 1.1.1.79, 1.1.1.81). Catalysed by glyoxylate/hydroxypyruvate/2-ketogluconate reductase: LMD38_02325.
Glycine <=> Ammonia. Glycine + Tetrahydrofolate + NAD+ <=> 5,10-Methylenetetrahydrofolate + Ammonia + CO2 + NADH + H+ (R01221, EC 1.4.1.27). Catalysed by glycine cleavage system P protein (glycine dehydrogenase) subunit 1: gcvPA (LMD38_05855); glycine cleavage system P protein (glycine dehydrogenase) subunit 2: gcvPB (LMD38_05860); dihydrolipoyl dehydrogenase: lpdA (LMD38_06260), lpdA (LMD38_07265), lpdA (LMD38_13205); glycine cleavage system T protein (aminomethyltransferase): gcvT (LMD38_05850); glycine cleavage system H protein: gcvH (LMD38_01865).
2-Methoxy-6-all-trans-polyprenyl-1,4-benzoquinol <=> 5-Methoxy-2-methyl-3-(all-trans-polyprenyl)benzene-1,4-diol. S-Adenosyl-L-methionine + 2-Methoxy-6-all-trans-polyprenyl-1,4-benzoquinol <=> S-Adenosyl-L-homocysteine + 5-Methoxy-2-methyl-3-(all-trans-polyprenyl)benzene-1,4-diol (R09737, EC 2.1.1.201). Catalysed by demethylmenaquinone methyltransferase / 2-methoxy-6-polyprenyl-1,4-benzoquinol methylase: menG.
D-Fructose 6-phosphate <=> D-Mannose 6-phosphate. D-Mannose 6-phosphate <=> D-Fructose 6-phosphate (R00772, EC 5.3.1.8). Catalysed by mannose-6-phosphate isomerase: manA (LMD38_00500), manA (LMD38_00570).
D-Mannose 6-phosphate <=> D-Mannose 1-phosphate (R01818, EC 5.4.2.8). Catalysed by mannose-1-phosphate guanylyltransferase / phosphomannomutase: LMD38_05645.
D-Mannose 1-phosphate <=> GDP-mannose. GTP + D-Mannose 1-phosphate <=> Diphosphate + GDP-mannose (R00885, EC 2.7.7.13). Catalysed by mannose-1-phosphate guanylyltransferase: LMD38_00495; mannose-1-phosphate guanylyltransferase / phosphomannomutase: LMD38_05645.
Anthraniloyl-CoA <=> 2-Methylquinolin-4-ol. Anthraniloyl-CoA + 2 Malonyl-CoA <=> 2-Methylquinolin-4-ol + 3 CO2 + 3 CoA (R12049, EC 2.3.1.-). Catalysed by acyl carrier protein: acpP (LMD38_07880).
Indoleglycerol phosphate <=> Indole. Indoleglycerol phosphate <=> Indole + D-Glyceraldehyde 3-phosphate (R02340, EC 4.2.1.20). Catalysed by tryptophan synthase alpha chain: trpA; tryptophan synthase beta chain: trpB.
L-Methionine <=> S-Adenosyl-L-methionine. Orthophosphate + Diphosphate + S-Adenosyl-L-methionine <=> ATP + L-Methionine + H2O (R00177, EC 2.5.1.6). Catalysed by S-adenosylmethionine synthetase: metK (LMD38_03070).
L-4-Hydroxyphenylglycine + L-Arginine + L-Serine <=> Nocardicin G. 5 ATP + 3 L-4-Hydroxyphenylglycine + L-Arginine + L-Serine + H2O <=> 5 AMP + 5 Diphosphate + Nocardicin G + L-4-Hydroxyphenylglycyl-L-arginine (R10880). Catalysed by MbtH protein: LMD38_14955.
Chorismate <=> Prephenate (R01715, EC 5.4.99.5). Catalysed by 3-deoxy-7-phosphoheptulonate synthase / chorismate mutase: LMD38_12320.
Prephenate <=> Phenylpyruvate. Prephenate <=> Phenylpyruvate + H2O + CO2 (R01373, EC 4.2.1.51). Catalysed by prephenate dehydratase: pheA (LMD38_04835).
Phenylpyruvate <=> L-Phenylalanine. L-Phenylalanine + 2-Oxoglutarate <=> Phenylpyruvate + L-Glutamate (R00694, EC 2.6.1.1, 2.6.1.9). Catalysed by aspartate aminotransferase: aspB (LMD38_18625); histidinol-phosphate aminotransferase: hisC.
Fe-coproporphyrin III <=> Heme. Fe-coproporphyrin III + 2 Hydrogen peroxide <=> Heme + 2 CO2 + 4 H2O (R11522, EC 1.3.98.5). Catalysed by hydrogen peroxide-dependent heme synthase: LMD38_26910.
L-Arogenate <=> L-Phenylalanine. L-Arogenate <=> L-Phenylalanine + H2O + CO2 (R00691, EC 4.2.1.51). Catalysed by prephenate dehydratase: pheA.
L-Glutamate + L-Cysteine => gamma-L-Glutamyl-L-cysteine. ATP + L-Glutamate + L-Cysteine <=> ADP + Orthophosphate + gamma-L-Glutamyl-L-cysteine (R00894, EC 6.3.2.2). Catalysed by glutamate---cysteine ligase: gshAB (LMD38_28095).
trans,trans-Farnesyl diphosphate <=> di-trans,poly-cis-Undecaprenyl diphosphate. trans,trans-Farnesyl diphosphate + 8 Isopentenyl diphosphate <=> di-trans,poly-cis-Undecaprenyl diphosphate + 8 Diphosphate (R06447, EC 2.5.1.31). Catalysed by undecaprenyl diphosphate synthase: uppS (LMD38_08015).
trans,trans-Farnesyl diphosphate <=> all-trans-Heptaprenyl diphosphate. trans,trans-Farnesyl diphosphate + 4 Isopentenyl diphosphate <=> all-trans-Heptaprenyl diphosphate + 4 Diphosphate (R09247, EC 2.5.1.30). Catalysed by heptaprenyl diphosphate synthase component 1: LMD38_18790; heptaprenyl diphosphate synthase component 2: hepT (LMD38_18780).
Acyl-carrier protein + Malonyl-CoA <=> Malonyl-[acyl-carrier protein]. Malonyl-CoA + Acyl-carrier protein <=> CoA + Malonyl-[acyl-carrier protein] (R01626, EC 2.3.1.39). Catalysed by [acyl-carrier-protein] S-malonyltransferase: fabD (LMD38_07870).
Acetyl-CoA <=> Malonyl-CoA. ATP + Acetyl-CoA + HCO3- <=> ADP + Orthophosphate + Malonyl-CoA (R00742, EC 6.4.1.2). Catalysed by acetyl-CoA carboxylase, biotin carboxylase subunit: accC (LMD38_06065), LMD38_14360; acetyl-CoA carboxylase carboxyl transferase subunit alpha: accA (LMD38_03925); acetyl-CoA carboxylase carboxyl transferase subunit beta: accD (LMD38_03920).
Acetaldehyde <=> Acetate. Acetaldehyde + NAD+ + H2O <=> Acetate + NADH + H+ (R00710, EC 1.2.1.3). Catalysed by aldehyde dehydrogenase (NAD+): LMD38_12930, LMD38_19925.
Acetate <=> Acetyl-CoA. ATP + Acetate + CoA <=> AMP + Diphosphate + Acetyl-CoA (R00235, EC 6.2.1.1). Catalysed by acetyl-CoA synthetase: acsA (LMD38_03590), LMD38_03680, LMD38_14335.
Propanoyl-CoA + Acetyl-CoA <=> 2-Methylacetoacetyl-CoA. Propanoyl-CoA + Acetyl-CoA <=> CoA + 2-Methylacetoacetyl-CoA (R00927, EC 2.3.1.16). Catalysed by acetyl-CoA acyltransferase: LMD38_01790.
Malonyl-CoA <=> Dodecanoyl-[acyl-carrier protein]. Malonyl-CoA + Acetyl-CoA <=> Dodecanoyl-[acyl-carrier protein] (R11671). Catalysed by 3-oxoacyl-[acyl-carrier protein] reductase: LMD38_03785, fabG (LMD38_07875), LMD38_08195, fabG (LMD38_09325), LMD38_10355, LMD38_11145, LMD38_17375; enoyl-[acyl-carrier protein] reductase I: fabI (LMD38_20300); [acyl-carrier-protein] S-malonyltransferase: fabD.
L-Aspartate <=> Oxaloacetate. L-Aspartate + 2-Oxoglutarate <=> Oxaloacetate + L-Glutamate (R00355, EC 2.6.1.1). Catalysed by aspartate aminotransferase: aspB.
Oxaloacetate <=> Phosphoenolpyruvate. ATP + Oxaloacetate <=> ADP + Phosphoenolpyruvate + CO2 (R00341, EC 4.1.1.49). Catalysed by phosphoenolpyruvate carboxykinase (ATP): pckA (LMD38_03065).
Pyruvate <=> Phosphoenolpyruvate. ATP + Pyruvate <=> ADP + Phosphoenolpyruvate (R00200, EC 2.7.1.40). Catalysed by pyruvate kinase: pyk (LMD38_03935), LMD38_10365.
Pyruvate <=> Acetyl-CoA. Pyruvate + CoA + NAD+ <=> Acetyl-CoA + CO2 + NADH + H+ (R00209, EC 1.2.1.104). Catalysed by pyruvate dehydrogenase E1 component subunit alpha: pdhA (LMD38_07250); pyruvate dehydrogenase E1 component subunit beta: pdhB (LMD38_07255); dihydrolipoyl dehydrogenase: lpdA; pyruvate dehydrogenase E2 component (dihydrolipoyllysine-residue acetyltransferase): pdhC (LMD38_07260), LMD38_13200.
Pyruvate <=> Acetyl-CoA. 2 Reduced ferredoxin + Acetyl-CoA + CO2 + 2 H+ <=> 2 Oxidized ferredoxin + Pyruvate + CoA (R01196, EC 1.2.7.11). Catalysed by 2-oxoglutarate/2-oxoacid ferredoxin oxidoreductase subunit alpha: LMD38_08255; 2-oxoglutarate/2-oxoacid ferredoxin oxidoreductase subunit beta: LMD38_08260.
Dopamine <=> 3,4-Dihydroxyphenylacetaldehyde. Dopamine + H2O + Oxygen <=> 3,4-Dihydroxyphenylacetaldehyde + Ammonia + Hydrogen peroxide (R04300, EC 1.4.3.4). Catalysed by monoamine oxidase: LMD38_16465, LMD38_17040.
L-Tyrosine <=> 3-(4-Hydroxyphenyl)pyruvate. L-Tyrosine + H2O + Oxygen <=> 3-(4-Hydroxyphenyl)pyruvate + Ammonia + Hydrogen peroxide (R00729, EC 1.4.3.2). Catalysed by L-amino-acid oxidase: LMD38_16465, LMD38_17040.
L-Tyrosine <=> 3-(4-Hydroxyphenyl)pyruvate. L-Tyrosine + 2-Oxoglutarate <=> 3-(4-Hydroxyphenyl)pyruvate + L-Glutamate (R00734, EC 2.6.1.1, 2.6.1.9). Catalysed by aspartate aminotransferase: aspB; histidinol-phosphate aminotransferase: hisC.
Dimethylallyl diphosphate <=> tRNA containing 6-isopentenyladenosine. Dimethylallyl diphosphate + tRNA adenine <=> Diphosphate + tRNA containing 6-isopentenyladenosine (R01122, EC 2.5.1.75). Catalysed by tRNA dimethylallyltransferase: miaA (LMD38_08565).
Dimethylallyl diphosphate <=> 1-Hydroxy-2-methyl-2-butenyl 4-diphosphate. Dimethylallyl diphosphate + 2 Oxidized ferredoxin + H2O <=> 1-Hydroxy-2-methyl-2-butenyl 4-diphosphate + 2 Reduced ferredoxin + 2 H+ (R08210, EC 1.17.7.4). Catalysed by 4-hydroxy-3-methylbut-2-en-1-yl diphosphate reductase: ispH.
Menaquinone <=> Menaquinol. Menaquinone + H+ + NADH <=> Menaquinol + NAD+ (R02964, EC 1.6.5.2). Catalysed by NAD(P)H dehydrogenase (quinone): LMD38_02030, LMD38_10475.
Isochorismate <=> (2S,3S)-2,3-Dihydro-2,3-dihydroxybenzoate. Isochorismate + H2O <=> (2S,3S)-2,3-Dihydro-2,3-dihydroxybenzoate + Pyruvate (R03037, EC 3.3.2.1). Catalysed by bifunctional isochorismate lyase / aryl carrier protein: LMD38_14965.
(2S,3S)-2,3-Dihydro-2,3-dihydroxybenzoate <=> 2,3-Dihydroxybenzoate. (2S,3S)-2,3-Dihydro-2,3-dihydroxybenzoate + NAD+ <=> 2,3-Dihydroxybenzoate + NADH + H+ (R01505, EC 1.3.1.28). Catalysed by 2,3-dihydro-2,3-dihydroxybenzoate dehydrogenase: dhbA (LMD38_14980).
2,3-Dihydroxybenzoate <=> Enterochelin. 6 ATP + 3 2,3-Dihydroxybenzoate + 3 L-Serine <=> Enterochelin + 6 AMP + 6 Diphosphate (R07644, EC 6.3.2.14). Catalysed by bifunctional isochorismate lyase / aryl carrier protein: LMD38_14965; 2,3-dihydroxybenzoate---[aryl-carrier protein] ligase: LMD38_14970.
Phylloquinol <=> Phylloquinone. Phylloquinone + NADH + H+ <=> Phylloquinol + NAD+ (R03816, EC 1.6.5.2). Catalysed by NAD(P)H dehydrogenase (quinone): LMD38_02030, LMD38_10475.
(S)-2-Acetolactate <=> (R)-Acetoin. (S)-2-Acetolactate <=> (R)-Acetoin + CO2 (R02948, EC 4.1.1.5). Catalysed by acetolactate decarboxylase: alsD (LMD38_21665).
L-Valine <=> 3-Methyl-2-oxobutanoic acid. L-Valine + H2O + NAD+ <=> 3-Methyl-2-oxobutanoic acid + Ammonia + NADH + H+ (R01434, EC 1.4.1.9). Catalysed by leucine dehydrogenase: LMD38_06250.
L-Isoleucine <=> (S)-3-Methyl-2-oxopentanoic acid. L-Isoleucine + NAD+ + H2O <=> (S)-3-Methyl-2-oxopentanoic acid + Ammonia + NADH + H+ (R02196, EC 1.4.1.9). Catalysed by leucine dehydrogenase: LMD38_06250.
2-Oxoglutarate <=> Succinyl-CoA. 2 Reduced ferredoxin + Succinyl-CoA + CO2 + 2 H+ <=> 2 Oxidized ferredoxin + 2-Oxoglutarate + CoA (R01197, EC 1.2.7.11, 1.2.7.3). Catalysed by 2-oxoglutarate/2-oxoacid ferredoxin oxidoreductase subunit alpha: LMD38_08255; 2-oxoglutarate/2-oxoacid ferredoxin oxidoreductase subunit beta: LMD38_08260.
2-Oxoglutarate <=> Succinyl-CoA. 2-Oxoglutarate + CoA + NAD+ <=> Succinyl-CoA + CO2 + NADH + H+ (R08549, EC 1.2.1.105). Catalysed by 2-oxoglutarate dehydrogenase E1 component: odhA (LMD38_20110); dihydrolipoyl dehydrogenase: lpdA; 2-oxoglutarate dehydrogenase E2 component (dihydrolipoamide succinyltransferase): odhB (LMD38_20115).
L-Glutamate <=> 2-Oxoglutarate. 2 L-Glutamate + NADP+ <=> L-Glutamine + 2-Oxoglutarate + NADPH + H+ (R00114, EC 1.4.1.13). Catalysed by glutamate synthase (NADPH) large chain: LMD38_23505.
L-Glutamate <=> L-Glutamyl 5-phosphate. ATP + L-Glutamate <=> ADP + L-Glutamyl 5-phosphate (R00239, EC 2.7.2.11). Catalysed by glutamate 5-kinase: proB (LMD38_12155).
L-Glutamate <=> N-Acetyl-L-glutamate. Acetyl-CoA + L-Glutamate <=> CoA + N-Acetyl-L-glutamate (R00259, EC 2.3.1.1). Catalysed by amino-acid N-acetyltransferase: LMD38_21820; glutamate N-acetyltransferase / amino-acid N-acetyltransferase: argJ (LMD38_06420).
N-Acetyl-L-glutamate <=> N-Acetyl-L-glutamate 5-phosphate. ATP + N-Acetyl-L-glutamate <=> ADP + N-Acetyl-L-glutamate 5-phosphate (R02649, EC 2.7.2.8). Catalysed by acetylglutamate kinase: argB (LMD38_06425).
Uroporphyrinogen I <=> Coproporphyrinogen I. Uroporphyrinogen I <=> Coproporphyrinogen I + 4 CO2 (R04972, EC 4.1.1.37). Catalysed by uroporphyrinogen decarboxylase: hemE.
Coproporphyrinogen III <=> Coproporphyrin III. Coproporphyrinogen III + 3 Oxygen <=> Coproporphyrin III + 3 Hydrogen peroxide (R04178, EC 1.3.3.15). Catalysed by protoporphyrinogen/coproporphyrinogen III oxidase: LMD38_14750, hemY.
Heme <=> Heme O. Heme + H2O + trans,trans-Farnesyl diphosphate <=> Heme O + Diphosphate (R07411, EC 2.5.1.141). Catalysed by heme o synthase: ctaB (LMD38_07390).
Heme O <=> Heme A. Heme O + H2O + 2 Acceptor <=> Heme A + 2 Reduced acceptor (R07412, EC 1.17.99.9). Catalysed by heme a synthase: ctaA (LMD38_07385).
Heme <=> 5-Oxo-delta-bilirubin. Heme + 5 Reduced acceptor + 4 Oxygen <=> 5-Oxo-delta-bilirubin + Fe2+ + Formaldehyde + 5 Acceptor + 4 H2O (R10468, EC 1.14.99.48). Catalysed by heme oxygenase (staphylobilin-producing): isdG (LMD38_04210), hmoA (LMD38_12180).
3-Phospho-D-glycerate <=> 3-Phospho-D-glyceroyl phosphate. ATP + 3-Phospho-D-glycerate <=> ADP + 3-Phospho-D-glyceroyl phosphate (R01512, EC 2.7.2.3). Catalysed by phosphoglycerate kinase: LMD38_01310.
3-Phospho-D-glycerate <=> 3-Phosphonooxypyruvate. 3-Phospho-D-glycerate + NAD+ <=> 3-Phosphonooxypyruvate + NADH + H+ (R01513, EC 1.1.1.95). Catalysed by D-3-phosphoglycerate dehydrogenase / 2-oxoglutarate reductase: LMD38_10850.
L-Serine <=> Pyruvate. L-Serine <=> Pyruvate + Ammonia (R00220, EC 4.3.1.17, 4.3.1.19). Catalysed by L-serine dehydratase: sdaAB (LMD38_06385), sdaAA (LMD38_06390); threonine dehydratase: tdcB (LMD38_14550), ilvA (LMD38_17345).
O-Phospho-L-serine <=> 3-Phosphonooxypyruvate. O-Phospho-L-serine + 2-Oxoglutarate <=> 3-Phosphonooxypyruvate + L-Glutamate (R04173, EC 2.6.1.52). Catalysed by phosphoserine aminotransferase: serC (LMD38_10845).
L-Cystathionine <=> L-Cysteine. L-Cystathionine + H2O <=> L-Cysteine + Ammonia + 2-Oxobutanoate (R01001, EC 4.4.1.1). Catalysed by cystathionine gamma-lyase / homocysteine desulfhydrase: LMD38_05145.
L-Cystathionine <=> L-Homocysteine. L-Cystathionine + H2O <=> L-Homocysteine + Ammonia + Pyruvate (R01286, EC 4.4.1.13). Catalysed by cysteine-S-conjugate beta-lyase: metC (LMD38_05695); cysteine-S-conjugate beta-lyase: LMD38_02310.
L-Homocysteine <=> L-Methionine. 5-Methyltetrahydrofolate + L-Homocysteine <=> Tetrahydrofolate + L-Methionine (R00946, EC 2.1.1.13). Catalysed by 5-methyltetrahydrofolate--homocysteine methyltransferase: metH (LMD38_05710); methionine synthase / methylenetetrahydrofolate reductase (NADH): LMD38_05705.
2-(2'-Methylthio)ethylmalic acid <=> 3-(2'-Methylthio)ethylmalic acid (R08620, EC 4.2.1.170). Catalysed by 3-isopropylmalate/(R)-2-methylmalate dehydratase large subunit: leuC.
2-Oxo-5-methylthiopentanoic acid <=> Homomethionine. 2-Oxo-5-methylthiopentanoic acid + L-Amino acid <=> Homomethionine + 2-Oxo acid (R08622, EC 2.6.1.-). Catalysed by branched-chain amino acid aminotransferase: ilvE.
L-Homocysteine <=> L-Methionine. 5-Methyltetrahydropteroyltri-L-glutamate + L-Homocysteine <=> Tetrahydropteroyltri-L-glutamate + L-Methionine (R04405, EC 2.1.1.14). Catalysed by 5-methyltetrahydropteroyltriglutamate--homocysteine methyltransferase: metE (LMD38_07090).
D-Glycerate <=> 2-Phospho-D-glycerate. D-Glycerate + ATP <=> 2-Phospho-D-glycerate + ADP (R08572, EC 2.7.1.165). Catalysed by glycerate 2-kinase: LMD38_25335.
2-Phospho-D-glycerate <=> Phosphoenolpyruvate. 2-Phospho-D-glycerate <=> Phosphoenolpyruvate + H2O (R00658, EC 4.2.1.11). Catalysed by enolase 1/2/3: eno (LMD38_01325).
2-Phospho-D-glycerate <=> 3-Phospho-D-glycerate (R01518, EC 5.4.2.11, 5.4.2.12). Catalysed by 2,3-bisphosphoglycerate-dependent phosphoglycerate mutase: LMD38_01970, LMD38_08390, gpmA (LMD38_08460), gpmA (LMD38_14465), LMD38_16140, LMD38_17870, LMD38_28275; 2,3-bisphosphoglycerate-independent phosphoglycerate mutase: gpmI (LMD38_01320).
Ammonia <=> L-Glutamine. L-Glutamine + H2O <=> L-Glutamate + Ammonia (R00256, EC 3.5.1.2, 6.3.5.5). Catalysed by glutaminase: glsA (LMD38_23650); carbamoyl-phosphate synthase large subunit: carB; carbamoyl-phosphate synthase small subunit: LMD38_07690; phosphoribosylformylglycinamidine synthase subunit PurQ / glutaminase: purQ (LMD38_24435).
L-Proline <=> (S)-1-Pyrroline-5-carboxylate. L-Proline + NAD+ <=> (S)-1-Pyrroline-5-carboxylate + NADH + H+ (R01248, EC 1.5.1.2). Catalysed by pyrroline-5-carboxylate reductase: proI (LMD38_06395), proC (LMD38_12150), proC (LMD38_25040).
L-Proline <=> (S)-1-Pyrroline-5-carboxylate. L-Proline + NADP+ <=> (S)-1-Pyrroline-5-carboxylate + NADPH + H+ (R01251, EC 1.5.1.2). Catalysed by pyrroline-5-carboxylate reductase: proI, proC.
L-Proline <=> (S)-1-Pyrroline-5-carboxylate. L-Proline + Quinone <=> (S)-1-Pyrroline-5-carboxylate + Hydroquinone (R01253, EC 1.5.5.2). Catalysed by proline dehydrogenase: LMD38_01770.
ATP + Glycerol <=> ADP + sn-Glycerol 3-phosphate (R00847, EC 2.7.1.30). Catalysed by glycerol kinase: glpK (LMD38_21280).
Links D-Glyceraldehyde and D-Glycerate. D-Glyceraldehyde + NAD+ + H2O <=> D-Glycerate + NADH + H+ (R01752, EC 1.2.1.3). Catalysed by aldehyde dehydrogenase (NAD+): LMD38_12930, LMD38_19925.
Links Triacylglycerol and 1,2-Diacyl-sn-glycerol. Triacylglycerol + H2O <=> 1,2-Diacyl-sn-glycerol + Fatty acid (R02250, EC 3.1.1.3). Catalysed by triacylglycerol lipase: LMD38_02540, LMD38_14055.
CDP-diacylglycerol <=> Phosphatidylserine. CDP-diacylglycerol + L-Serine <=> CMP + Phosphatidylserine (R01800, EC 2.7.8.8). Catalysed by CDP-diacylglycerol---serine O-phosphatidyltransferase: pssA (LMD38_19265).
Phosphatidylserine <=> Phosphatidylethanolamine. Phosphatidylserine <=> Phosphatidylethanolamine + CO2 (R02055, EC 4.1.1.65). Catalysed by phosphatidylserine decarboxylase: LMD38_05300.
Phosphatidate <=> CDP-diacylglycerol. CTP + Phosphatidate <=> Diphosphate + CDP-diacylglycerol (R01799, EC 2.7.7.41). Catalysed by phosphatidate cytidylyltransferase: cdsA (LMD38_08020).
Phosphatidate <=> 1-Acyl-sn-glycerol 3-phosphate. Phosphatidate + CoA <=> 1-Acyl-sn-glycerol 3-phosphate + Acyl-CoA (R02241, EC 2.3.1.51). Catalysed by 1-acyl-sn-glycerol-3-phosphate acyltransferase: LMD38_15545, LMD38_24985.
Phosphatidylcholine <=> 1,2-Diacyl-sn-glycerol. Phosphatidylcholine + H2O <=> 1,2-Diacyl-sn-glycerol + Choline phosphate (R01312, EC 3.1.4.3). Catalysed by phospholipase C: plC (LMD38_22675).
1,2-Diacyl-sn-glycerol <=> Phosphatidate. ATP + 1,2-Diacyl-sn-glycerol <=> ADP + Phosphatidate (R02240, EC 2.7.1.107). Catalysed by diacylglycerol kinase (ATP): LMD38_24290.
